Reactions with no subsystem in an organism or community that the file does not name (part 1 of 2)
Subsystem of Tepidimicrobiaceae_MAG_07_testmultiplegenomes (TheMEMOLab/SalmonMicrobialGenomeAtlas_SMGA), a genome-scale metabolic model of an organism or community that the file does not name. It holds 175 reactions and 211 genes.

reaction | equation | compartment | EC | gene rule | PMID
R_rxn00058: Ferrocytochrome c oxygen oxidoreductase | 4 H+ + O2 + 4 Ferrocytochrome c-553 -> 2 H2O + 4 Ferricytochrome c-553 | cytosol | 1.7.2.1, 1.9.3.1 | (Tepidimicrobiaceae_MAG_07__testmultiplegenomes.RAST.CDS.2691 or Tepidimicrobiaceae_MAG_07__testmultiplegenomes.RAST.CDS.503 or Tepidimicrobiaceae_MAG_07__testmultiplegenomes.RAST.CDS.3090 or Tepidimicrobiaceae_MAG_07__testmultiplegenomes.RAST.CDS.2689) or Tepidimicrobiaceae_MAG_07__testmultiplegenomes.RAST.CDS.4018 | -
R_rxn00066: NADH hydrogen peroxide oxidoreductase | H+ + NADH + Hydrogen peroxide -> 2 H2O + NAD+ | cytosol | 1.11.1.1 | Tepidimicrobiaceae_MAG_07__testmultiplegenomes.RAST.CDS.1947 or Tepidimicrobiaceae_MAG_07__testmultiplegenomes.RAST.CDS.1946 | -
R_rxn00137: Adenosine 3 5 bisphosphate 3 phosphohydrolase | H2O + Adenosine 3',5'-bisphosphate -> Phosphate + AMP | cytosol | 3.1.3.7 | unknown gene | -
R_rxn00558: D glucose 6 phosphate aldose ketose isomerase | D-Glucose 6-phosphate <-> D-Fructose 6-phosphate | cytosol | 5.3.1.9 | Tepidimicrobiaceae_MAG_07__testmultiplegenomes.RAST.CDS.1220 or Tepidimicrobiaceae_MAG_07__testmultiplegenomes.RAST.CDS.2773 or Tepidimicrobiaceae_MAG_07__testmultiplegenomes.RAST.CDS.3734 | -
R_rxn00950: Cystathionine L homocysteine lyase deaminating | H2O + L-Cystathionine -> Ammonium + Pyruvate + L-Homocysteine | cytosol | 4.4.1.8 | Tepidimicrobiaceae_MAG_07__testmultiplegenomes.RAST.CDS.3146 | -
R_rxn00411: CTP pyruvate 2 O phosphotransferase | Pyruvate + CTP -> H+ + Phosphoenolpyruvate + CDP | cytosol | 2.7.1.40 | Tepidimicrobiaceae_MAG_07__testmultiplegenomes.RAST.CDS.2802 | -
R_rxn00460: UTP pyruvate 2 O phosphotransferase | UTP + Pyruvate -> H+ + UDP + Phosphoenolpyruvate | cytosol | 2.7.1.40 | Tepidimicrobiaceae_MAG_07__testmultiplegenomes.RAST.CDS.2802 | -
R_rxn01151: 3 deoxy D manno octulosonate D arabinose lyase pyruvate forming | Pyruvate + D Arabinose -> 3-Deoxy-D-manno-2-octulosonate | cytosol | 4.1.2.23 | unknown gene | -
R_rxn00955: S 5 deoxy D ribos 5 yl L homocysteine homocysteine lyase | H2O + S-Ribosyl-L-homocysteine -> L-Homocysteine + D-Ribose | cytosol | 4.4.1.21 | unknown gene | -
R_rxn01133: Acetyl CoA maltose O acetyltransferase | Acetyl-CoA + Maltose -> CoA + Acetyl-maltose | cytosol | 2.3.1.79 | Tepidimicrobiaceae_MAG_07__testmultiplegenomes.RAST.CDS.3489 | -
R_rxn01241: Dihydrolipoamide NAD plus oxidoreductase | NAD+ + Dihydrolipoamide <-> H+ + NADH + Lipoamide | cytosol | 1.8.1.4 | Tepidimicrobiaceae_MAG_07__testmultiplegenomes.RAST.CDS.2600 | -
R_rxn02898: O Succinylbenzoyl CoA 1 4 dihydroxy 2 naphthoate lyase | O-Succinylbenzoyl-CoA -> CoA + 1,4-Dihydroxy-2-naphthoate | cytosol | 4.1.3.36 | unknown gene | -
R_rxn03236: 4a hydroxytetrahydrobiopterin hydro lyase | Tetrahydrobiopterin-4a-carbinolamine <-> H2O + 6,7-Dihydrobiopterin | cytosol | 4.2.1.96 | Tepidimicrobiaceae_MAG_07__testmultiplegenomes.RAST.CDS.3534 | -
R_rxn03264: ATP L selenomethione S adenosyltransferase | ATP + H2O + Selenomethionine -> H+ + Phosphate + Diphosphate + Se-Adenosylselenomethionine | cytosol | 2.5.1.6 | Tepidimicrobiaceae_MAG_07__testmultiplegenomes.RAST.CDS.2151 or Tepidimicrobiaceae_MAG_07__testmultiplegenomes.RAST.CDS.3621 | -
R_rxn03406: Undecaprenyl diphospho N acetylmuramoyl N acetylglucosamine | ATP + Ammonium + Undecaprenyl-diphospho-N-acetylmuramoyl-(N-acetylglucosamine)-L-alanyl-D-glutamyl-L-lysyl-D-alanyl-D-alanine -> H+ + ADP + Phosphate + Undecaprenyl-diphospho-N-acetylmuramoyl-(N-acetylglucosamine)-L-alanyl-D-glutaminyl-L-lysyl-D-alanyl-D-alanine | cytosol | 6.3.1.2 | Tepidimicrobiaceae_MAG_07__testmultiplegenomes.RAST.CDS.2612 | -
R_rxn03409: Undecaprenyl diphospho N acetylmuramoyl N acetylglucosamine | ATP + Ammonium + Undecaprenyl-diphospho-N-acetylmuramoyl-(N-acetylglucosamine)-L-ala-D-glu-meso-2,6-diaminopimeloyl-D-ala-D-ala -> H+ + ADP + Phosphate + Undecaprenyl-diphospho-N-acetylmuramoyl-(N-acetylglucosamine)-L-alanyl-D-glutaminyl-meso-2,6-diaminopimeloyl-D-alanyl-D-alanine | cytosol | 6.3.1.2 | Tepidimicrobiaceae_MAG_07__testmultiplegenomes.RAST.CDS.2612 | -
R_rxn03892: R05613 | Isopentenyl diphosphate + All trans Pentaprenyl diphosphate -> H+ + Diphosphate + All trans Hexaprenyl diphosphate | cytosol | 2.5.1.-, 2.5.1.33 | Tepidimicrobiaceae_MAG_07__testmultiplegenomes.RAST.CDS.1958 | -
R_rxn03891: R05612 | Isopentenyl diphosphate + All trans Hexaprenyl diphosphate -> H+ + Diphosphate + All-trans-Heptaprenyl diphosphate | cytosol | 2.5.1.-, 2.5.1.30 | Tepidimicrobiaceae_MAG_07__testmultiplegenomes.RAST.CDS.1958 | -
R_rxn12008: R05611 | Isopentenyl diphosphate + All-trans-Heptaprenyl diphosphate -> H+ + Diphosphate + All-trans-Octaprenyl diphosphate | cytosol | 2.5.1.- | unknown gene | -
R_rxn04132: R06063 | H2O + 5-Hydroxyisourate -> H+ + CO2 + alltn_R | cytosol | - | unknown gene | -
R_rxn04133: R06064 | H2O + 5-Hydroxyisourate -> H+ + CO2 + Allantoin | cytosol | - | unknown gene | -
R_rxn01748: Allantoin amidohydrolase | H2O + Allantoin <-> Allantoate | cytosol | 3.5.2.5 | Tepidimicrobiaceae_MAG_07__testmultiplegenomes.RAST.CDS.1467 or Tepidimicrobiaceae_MAG_07__testmultiplegenomes.RAST.CDS.1927 | -
R_rxn04675: menaquinone biosynthesis protein related | H+ + 2-Oxoglutarate + Isochorismate -> CO2 + Pyruvate + 2-Succinyl-6-hydroxy-2,4-cyclohexadiene-1-carboxylate | cytosol | 2.5.1.64, 4.1.1.71, 4.1.3.- | unknown gene | -
R_rxn05247: FACOAL140ISO | ATP + CoA + Fatty acid (Iso-C14:0) -> Diphosphate + AMP + itdcoa | cytosol | 6.2.1.3 | Tepidimicrobiaceae_MAG_07__testmultiplegenomes.RAST.CDS.3089 | -
R_rxn05248: FACOAL150anteiso | ATP + CoA + Fatty acid (Anteiso-C15:0) -> Diphosphate + AMP + aipdcoa | cytosol | 6.2.1.3 | Tepidimicrobiaceae_MAG_07__testmultiplegenomes.RAST.CDS.3089 | -
R_rxn05249: FACOAL150ISO | ATP + CoA + Fatty acid (Iso-C15:0) -> Diphosphate + AMP + ipdcoa | cytosol | 6.2.1.3 | Tepidimicrobiaceae_MAG_07__testmultiplegenomes.RAST.CDS.3089 | -
R_rxn05250: FACOAL160ISO | ATP + CoA + Fatty acid (iso-C16:0) -> Diphosphate + AMP + ihdcoa | cytosol | 6.2.1.3 | Tepidimicrobiaceae_MAG_07__testmultiplegenomes.RAST.CDS.3089 | -
R_rxn05251: FACOAL170anteiso | ATP + CoA + Fatty acid (Anteiso-C17:0) -> Diphosphate + AMP + aihpdcoa | cytosol | 6.2.1.3 | Tepidimicrobiaceae_MAG_07__testmultiplegenomes.RAST.CDS.3089 | -
R_rxn05252: FACOAL170ISO | ATP + CoA + Fatty acid (Iso-C17:0) -> Diphosphate + AMP + ihpdcoa | cytosol | 6.2.1.3 | Tepidimicrobiaceae_MAG_07__testmultiplegenomes.RAST.CDS.3089 | -
R_rxn05361: 4 methyl 3 hydroxy hexanoyl ACP hydro lyase | 4-methyl-3-hydroxy-hexanoyl-ACP <-> H2O + 4mthex2eACP | cytosol | 4.2.1.0 | Tepidimicrobiaceae_MAG_07__testmultiplegenomes.RAST.CDS.4218 | -
R_rxn05373: 10 methyl 3 hydroxy dodecanoyl ACP hydro lyase | 10m3hddcaACP <-> H2O + 10mtddec2eACP | cytosol | 4.2.1.0 | Tepidimicrobiaceae_MAG_07__testmultiplegenomes.RAST.CDS.4218 | -
R_rxn05381: 14 methyl 3 hydroxy hexa decanoyl ACP hydro lyase | 14m3hpalmACP <-> H2O + 14mtpalm2eACP | cytosol | 4.2.1.0 | Tepidimicrobiaceae_MAG_07__testmultiplegenomes.RAST.CDS.4218 | -
R_rxn05386: 5 methyl 3 hydroxy hexanoyl ACP hydro lyase | 5m3hhexACP <-> H2O + 5mthex2eACP | cytosol | 4.2.1.0 | Tepidimicrobiaceae_MAG_07__testmultiplegenomes.RAST.CDS.4218 | -
R_rxn05390: 7 methyl 3 hydroxy octanoyl ACP hydro lyase | 7m3hocACP <-> H2O + 7mtoct2eACP | cytosol | 4.2.1.0 | Tepidimicrobiaceae_MAG_07__testmultiplegenomes.RAST.CDS.4218 | -
R_rxn05398: 11 methyl 3 hydroxy dodecanoyl ACP hydro lyase | 11m3hddcaACP <-> H2O + 11mtddec2eACP | cytosol | 4.2.1.0 | Tepidimicrobiaceae_MAG_07__testmultiplegenomes.RAST.CDS.4218 | -
R_rxn05406: 15 methyl 3 hydroxy hexa decanoyl ACP hydro lyase | 15m3hpalmACP <-> H2O + 15mtpalm2eACP | cytosol | 4.2.1.0 | Tepidimicrobiaceae_MAG_07__testmultiplegenomes.RAST.CDS.4218 | -
R_rxn05457: Acyl carrier protein acetyltransferase | CoA + Myristoyl-ACP (n-C14:0ACP) <-> Tetradecanoyl-CoA (n-C14:0CoA) + ACP | cytosol | - | Tepidimicrobiaceae_MAG_07__testmultiplegenomes.RAST.CDS.4215 or Tepidimicrobiaceae_MAG_07__testmultiplegenomes.RAST.CDS.3320 | -
R_rxn05459: stearyl ACP acyl carrier protein transferase | H+ + CoA + Octadecanoyl-ACP (n-C18:0ACP) <-> ACP + Stearoyl-CoA (n-C18:0CoA) | cytosol | 2.3.1.3 | Tepidimicrobiaceae_MAG_07__testmultiplegenomes.RAST.CDS.4215 or Tepidimicrobiaceae_MAG_07__testmultiplegenomes.RAST.CDS.3320 | -
R_rxn08015: acyl acyl carrier protein synthetase n C14 1 | ATP + ACP + Tetradecenoate (n-C14:1) -> 2 H+ + Diphosphate + AMP + Cis-tetradec-7-enoyl-[acyl-carrier protein] (n-C14:1) | cytosol | 6.2.1.20 | Tepidimicrobiaceae_MAG_07__testmultiplegenomes.RAST.CDS.1915 or Tepidimicrobiaceae_MAG_07__testmultiplegenomes.RAST.CDS.3318 | -
R_rxn08548: glycerol 3 phosphate acyltransferase C14 1 | 2 H+ + Glycerol 3-phosphate + Cis-tetradec-7-enoyl-[acyl-carrier protein] (n-C14:1) -> ACP + 1-tetradec-7-enoyl-sn-glycerol 3-phosphate | cytosol | 2.3.1.15 | Tepidimicrobiaceae_MAG_07__testmultiplegenomes.RAST.CDS.3318 or Tepidimicrobiaceae_MAG_07__testmultiplegenomes.RAST.CDS.1915 | -
R_rxn08017: acyl acyl carrier protein synthetase n C16 1 | ATP + ACP + Hexadecenoate (n-C16:1) -> 2 H+ + Diphosphate + AMP + Cis-hexadec-9-enoyl-[acyl-carrier protein] (n-C16:1) | cytosol | 6.2.1.20 | Tepidimicrobiaceae_MAG_07__testmultiplegenomes.RAST.CDS.1915 or Tepidimicrobiaceae_MAG_07__testmultiplegenomes.RAST.CDS.3318 | -
R_rxn08020: laurate acyl carrier protein ligase | ATP + ACP + Dodecanoate (n-C12:0) -> H+ + Diphosphate + AMP + Dodecanoyl-ACP (n-C12:0ACP) | cytosol | 6.2.1.20 | Tepidimicrobiaceae_MAG_07__testmultiplegenomes.RAST.CDS.1915 or Tepidimicrobiaceae_MAG_07__testmultiplegenomes.RAST.CDS.3318 | -
R_rxn08546: glycerol 3 phosphate acyltransferase C12 0 | Glycerol 3-phosphate + Dodecanoyl-ACP (n-C12:0ACP) -> ACP + 1-dodecanoyl-sn-glycerol 3-phosphate | cytosol | 2.3.1.15 | Tepidimicrobiaceae_MAG_07__testmultiplegenomes.RAST.CDS.1915 or Tepidimicrobiaceae_MAG_07__testmultiplegenomes.RAST.CDS.3318 | -
bio1: GramNegativeBiomass auto biomass | 40.1102 ATP + 35.5403 H2O + 0.00280616 NAD+ + 0.00280616 Fe2+ + 0.00280616 Iron (Fe3+) + 0.00280616 NADP+ + 0.00280616 CoA + 0.0908319 UTP + 0.00280616 FMN + 0.00280616 FAD + 0.00280616 Pyridoxal 5'-phosphate + 0.127801 L-Methionine + 0.00280616 S-Adenosyl-L-methionine + 0.179456 L-Serine + 0.219088 L-Glutamate + 0.219088 L-Glutamine + 0.427934 L-Alanine + 0.135407 GTP + 0.200831 L-Aspartate + 0.50987 Glycine + 0.00280616 UDP-N-acetyl-D-glucosamine + 0.285438 L-Lysine + 0.200831 L-Asparagine + 0.00280616 Reduced glutathione + 0.0841036 CTP + 0.00280616 Riboflavin + 0.246697 L-Arginine + 0.00280616 Thiamine diphosphate + 0.184355 L-Proline + 0.154519 L-Phenylalanine + 0.120677 L-Tyrosine + 0.211073 L-Threonine + 0.0761465 L-Cysteine + 0.00280616 5,6,7,8-Tetrahydrofolate + 0.00280616 10-Formyltetrahydrofolate + 0.00280616 5-Methyltetrahydrofolate + 0.00280616 Biotin + 0.0194512 DATP + 0.00280616 Putrescine + 0.0792636 L-Histidine + 0.00280616 Adenosylcobalamin + 0.0125936 DGTP + 0.00280616 Spermidine + 0.0194512 DTTP + 0.0125936 DCTP + 0.00280616 Siroheme + 0.0250106 Undecaprenyl diphosphate + 0.00280616 Protoheme + 0.00280616 Manganese + 0.00280616 Zinc + 0.375389 L-Leucine + 0.352233 L-Valine + 0.241799 L-Isoleucine + 0.00280616 Potassium + 0.00280616 ACP + 0.00280616 Calcium + 0.00280616 Copper + 0.00280616 Sulfate + 0.0472019 L-Tryptophan + 0.00280616 Chloride + 0.00280616 Co2+ + 0.00280616 Menaquinone 8 + 0.00280616 2-Demethylmenaquinone 8 + 0.0250106 Core oligosaccharide lipid A + 0.00280616 Ubiquinone-8 + 0.00280616 Magnesium + 0.0311453 Phosphatidylglycerol (dioctadecanoyl, n-C18:0) + 0.0311453 Phosphatidylethanolamine (dioctadecanoyl, n-C18:0) + 0.0250106 PGP + 0.0311453 Cardiolipin (tetraoctadecanoyl, n-C18:0) + proteinsynth + dnarep + rnatrans -> 40 H+ + 40 ADP + 39.9972 Phosphate + Biomass: total + 0.484608 Diphosphate + 0.00280616 5,6-Dimethylbenzimidazole + 0.00280616 Cobinamide + 0.00280616 Apoprotein + 0.0250106 PGPm1 | cytosol | - | - | -
R_rxn10199: Peptidoglycan subunit synthesis | Undecaprenyl-diphospho-N-acetylmuramoyl-(N-acetylglucosamine)-L-ala-D-glu-meso-2,6-diaminopimeloyl-D-ala-D-ala + PGPm1 <-> Undecaprenyl diphosphate + PGP | cytosol | - | Tepidimicrobiaceae_MAG_07__testmultiplegenomes.RAST.CDS.2615 or Tepidimicrobiaceae_MAG_07__testmultiplegenomes.RAST.CDS.2231 | -
R_rxn05460: 3 Oxooctodecanoyl ACP malonyl acyl carrier protein C acyltransferase decarboxylating | Palmitoyl-ACP (n-C16:0ACP) + Malonyl-[acyl-carrier protein] -> CO2 + ACP + 3ooctdecACP | cytosol | 2.3.1.0 | Tepidimicrobiaceae_MAG_07__testmultiplegenomes.RAST.CDS.3317 | -
R_rxn05461: 3 Hydroxyoctodecanoyl ACP NADP plus oxidoreductase | H+ + NADPH + 3ooctdecACP <-> NADP+ + 3hoctdecACP | cytosol | 1.1.1.0 | Tepidimicrobiaceae_MAG_07__testmultiplegenomes.RAST.CDS.3319 | -
R_rxn05462: trans Octodec 2 enoyl ACP hydro lyase | 3hoctdecACP <-> H2O + Trans-octadec-2-enoyl-[acyl-carrier protein] | cytosol | 4.2.1.0 | Tepidimicrobiaceae_MAG_07__testmultiplegenomes.RAST.CDS.4218 | -
R_rxn07979: 3 hydroxyacyl acyl carrier protein dehydratase n C18 0 | (R)-3-Hydroxyoctadecanoyl-[acyl-carrier protein] <-> H2O + Trans-octadec-2-enoyl-[acyl-carrier protein] | cytosol | 4.2.1.61 | Tepidimicrobiaceae_MAG_07__testmultiplegenomes.RAST.CDS.4218 | -
R_rxn08396: enoyl acyl carrier protein reductase NADH n C18 0 | H+ + NADH + Trans-octadec-2-enoyl-[acyl-carrier protein] <-> NAD+ + Octadecanoyl-ACP (n-C18:0ACP) | cytosol | 1.3.1.9 | Tepidimicrobiaceae_MAG_07__testmultiplegenomes.RAST.CDS.4216 | -
R_rxn07976: 3 hydroxyacyl acyl carrier protein dehydratase n C12 1 | (R)-3-hydroxy-cis-dodec-5-enoyl-[acyl-carrier protein] <-> H2O + Trans-3-cis-5-dodecenoyl-[acyl-carrier protein] | cytosol | 4.2.1.61 | Tepidimicrobiaceae_MAG_07__testmultiplegenomes.RAST.CDS.4218 | -
R_rxn07977: 3 hydroxyacyl acyl carrier protein dehydratase n C14 1 | (R)-3-hydroxy-cis-myristol-7-eoyl-[acyl-carrier protein] <-> H2O + Trans-3-cis-7-myristoleoyl-[acyl-carrier protein] | cytosol | 4.2.1.61 | Tepidimicrobiaceae_MAG_07__testmultiplegenomes.RAST.CDS.4218 | -
R_rxn08073: N Acetyl D glucosamineanhydrousN Acetylmuramyl tripeptide amidase periplasm | H2O + N-Acetyl-D-glucosamine(anhydrous)N-Acetylmuramyl-tripeptide <-> L-alanine-D-glutamate-meso-2,6-diaminoheptanedioate + N-Acetyl-D-glucosamine(anhydrous)N-Acetylmuramic acid | cytosol | - | Tepidimicrobiaceae_MAG_07__testmultiplegenomes.RAST.CDS.1797 or Tepidimicrobiaceae_MAG_07__testmultiplegenomes.RAST.CDS.3077 or Tepidimicrobiaceae_MAG_07__testmultiplegenomes.RAST.CDS.2843 or Tepidimicrobiaceae_MAG_07__testmultiplegenomes.RAST.CDS.113 | -
R_rxn08123: anhydrous N Acetylmuramyl tripeptide amidase | H2O + 1,6-anhydrous-N-Acetylmuramyl-tripeptide <-> L-alanine-D-glutamate-meso-2,6-diaminoheptanedioate + 1,6-anhydrous-N-Acetylmuramate | cytosol | - | Tepidimicrobiaceae_MAG_07__testmultiplegenomes.RAST.CDS.1797 or Tepidimicrobiaceae_MAG_07__testmultiplegenomes.RAST.CDS.2843 or Tepidimicrobiaceae_MAG_07__testmultiplegenomes.RAST.CDS.3077 or Tepidimicrobiaceae_MAG_07__testmultiplegenomes.RAST.CDS.113 | -
R_rxn08124: anhydrous N Acetylmuramyl tetrapeptide amidase | H2O + 1,6-anhydrous-N-Acetylmuramyl-tetrapeptide <-> 1,6-anhydrous-N-Acetylmuramate + L-alanine-D-glutamate-meso-2,6-diaminoheptanedioate-D-alanine | cytosol | - | Tepidimicrobiaceae_MAG_07__testmultiplegenomes.RAST.CDS.1797 or Tepidimicrobiaceae_MAG_07__testmultiplegenomes.RAST.CDS.2843 or Tepidimicrobiaceae_MAG_07__testmultiplegenomes.RAST.CDS.3077 or Tepidimicrobiaceae_MAG_07__testmultiplegenomes.RAST.CDS.113 | -
R_rxn08084: 1 tetradecanoyl sn glycerol 3 phosphate O acyltransferase n C14 0 | H+ + Myristoyl-ACP (n-C14:0ACP) + 1-tetradecanoyl-sn-glycerol 3-phosphate -> ACP + 1,2-ditetradecanoyl-sn-glycerol 3-phosphate | cytosol | 2.3.1.51 | Tepidimicrobiaceae_MAG_07__testmultiplegenomes.RAST.CDS.3396 | -
R_rxn08307: CDP diacylglycerol synthetase n C14 0 | CTP + 1,2-ditetradecanoyl-sn-glycerol 3-phosphate -> H+ + Diphosphate + CDP-1,2-ditetradecanoylglycerol | cytosol | 2.7.7.41 | Tepidimicrobiaceae_MAG_07__testmultiplegenomes.RAST.CDS.2169 | -
R_rxn09109: Phosphatidylglycerol synthase n C14 0 | Glycerol 3-phosphate + CDP-1,2-ditetradecanoylglycerol <-> CMP + Phosphatidylglycerophosphate (ditetradecanoyl, n-C14:0) | cytosol | 2.7.8.5 | Tepidimicrobiaceae_MAG_07__testmultiplegenomes.RAST.CDS.3369 or Tepidimicrobiaceae_MAG_07__testmultiplegenomes.RAST.CDS.938 | -
R_rxn08089: 1 octadec 7 enoyl sn glycerol 3 phosphate O acyltransferase n C18 1 | H+ + Cis-octadec-11-enoyl-[acyl-carrier protein] (n-C18:1) + 1-octadec-11-enoyl-sn-glycerol 3-phosphate -> ACP + 1,2-dioctadec-11-enoyl-sn-glycerol 3-phosphate | cytosol | 2.3.1.51 | Tepidimicrobiaceae_MAG_07__testmultiplegenomes.RAST.CDS.3396 | -
R_rxn08300: diacylglycerol kinase n C18 1 | ATP + 1,2-Diacyl-sn-glycerol (dioctadec-11-enoyl, n-C18:1) <-> ADP + 1,2-dioctadec-11-enoyl-sn-glycerol 3-phosphate | cytosol | 2.7.1.107 | Tepidimicrobiaceae_MAG_07__testmultiplegenomes.RAST.CDS.2644 | -
R_rxn08312: CDP diacylglycerol synthetase n C18 1 | CTP + 1,2-dioctadec-11-enoyl-sn-glycerol 3-phosphate -> H+ + Diphosphate + CDP-1,2-dioctadec-11-enoylglycerol | cytosol | 2.7.7.41 | Tepidimicrobiaceae_MAG_07__testmultiplegenomes.RAST.CDS.2169 | -
R_rxn09114: Phosphatidylglycerol synthase n C18 1 | Glycerol 3-phosphate + CDP-1,2-dioctadec-11-enoylglycerol <-> CMP + Phosphatidylglycerophosphate (dioctadec-11-enoyl, n-C18:1) | cytosol | 2.7.8.5 | Tepidimicrobiaceae_MAG_07__testmultiplegenomes.RAST.CDS.938 or Tepidimicrobiaceae_MAG_07__testmultiplegenomes.RAST.CDS.3369 | -
R_rxn08294: diacylglycerol kinase n C12 0 | ATP + 1,2-Diacyl-sn-glycerol (didodecanoyl, n-C12:0) -> ADP + 1,2-didodecanoyl-sn-glycerol 3-phosphate | cytosol | 2.7.1.107 | Tepidimicrobiaceae_MAG_07__testmultiplegenomes.RAST.CDS.2644 | -
R_rxn08306: CDP diacylglycerol synthetase n C12 0 | CTP + 1,2-didodecanoyl-sn-glycerol 3-phosphate -> H+ + Diphosphate + CDP-1,2-didodecanoylglycerol | cytosol | 2.7.7.41 | Tepidimicrobiaceae_MAG_07__testmultiplegenomes.RAST.CDS.2169 | -
R_rxn09108: Phosphatidylglycerol synthase n C12 0 | Glycerol 3-phosphate + CDP-1,2-didodecanoylglycerol <-> CMP + Phosphatidylglycerophosphate (didodecanoyl, n-C12:0) | cytosol | 2.7.8.5 | Tepidimicrobiaceae_MAG_07__testmultiplegenomes.RAST.CDS.3369 or Tepidimicrobiaceae_MAG_07__testmultiplegenomes.RAST.CDS.938 | -
R_rxn08295: diacylglycerol kinase n C14 0 | ATP + 1,2-Diacyl-sn-glycerol (ditetradecanoyl, n-C14:0) -> ADP + 1,2-ditetradecanoyl-sn-glycerol 3-phosphate | cytosol | 2.7.1.107 | Tepidimicrobiaceae_MAG_07__testmultiplegenomes.RAST.CDS.2644 | -
R_rxn08296: diacylglycerol kinase n C14 1 | ATP + 1,2-Diacyl-sn-glycerol (ditetradec-7-enoyl, n-C14:1) -> ADP + 1,2-ditetradec-7-enoyl-sn-glycerol 3-phosphate | cytosol | 2.7.1.107 | Tepidimicrobiaceae_MAG_07__testmultiplegenomes.RAST.CDS.2644 | -
R_rxn08308: CDP diacylglycerol synthetase n C14 1 | CTP + 1,2-ditetradec-7-enoyl-sn-glycerol 3-phosphate -> H+ + Diphosphate + CDP-1,2-ditetradec-7-enoylglycerol | cytosol | 2.7.7.41 | Tepidimicrobiaceae_MAG_07__testmultiplegenomes.RAST.CDS.2169 | -
R_rxn09110: Phosphatidylglycerol synthase n C14 1 | Glycerol 3-phosphate + CDP-1,2-ditetradec-7-enoylglycerol <-> CMP + Phosphatidylglycerophosphate (ditetradec-7-enoyl, n-C14:1) | cytosol | 2.7.8.5 | Tepidimicrobiaceae_MAG_07__testmultiplegenomes.RAST.CDS.3369 or Tepidimicrobiaceae_MAG_07__testmultiplegenomes.RAST.CDS.938 | -
R_rxn08297: diacylglycerol kinase n C16 0 | ATP + 1,2-Diacyl-sn-glycerol (dihexadecanoyl, n-C16:0) -> ADP + 1,2-dihexadecanoyl-sn-glycerol 3-phosphate | cytosol | 2.7.1.107 | Tepidimicrobiaceae_MAG_07__testmultiplegenomes.RAST.CDS.2644 | -
R_rxn08309: CDP diacylglycerol synthetase n C16 0 | CTP + 1,2-dihexadecanoyl-sn-glycerol 3-phosphate -> H+ + Diphosphate + CDP-1,2-dihexadecanoylglycerol | cytosol | 2.7.7.41 | Tepidimicrobiaceae_MAG_07__testmultiplegenomes.RAST.CDS.2169 | -
R_rxn09111: Phosphatidylglycerol synthase n C16 0 | Glycerol 3-phosphate + CDP-1,2-dihexadecanoylglycerol <-> CMP + Phosphatidylglycerophosphate (dihexadecanoyl, n-C16:0) | cytosol | 2.7.8.5 | Tepidimicrobiaceae_MAG_07__testmultiplegenomes.RAST.CDS.3369 or Tepidimicrobiaceae_MAG_07__testmultiplegenomes.RAST.CDS.938 | -
R_rxn08298: diacylglycerol kinase n C16 1 | ATP + 1,2-Diacyl-sn-glycerol (dihexadec-9-enoyl, n-C16:1) -> ADP + 1,2-dihexadec-9-enoyl-sn-glycerol 3-phosphate | cytosol | 2.7.1.107 | Tepidimicrobiaceae_MAG_07__testmultiplegenomes.RAST.CDS.2644 | -
R_rxn08310: CDP diacylglycerol synthetase n C16 1 | CTP + 1,2-dihexadec-9-enoyl-sn-glycerol 3-phosphate -> H+ + Diphosphate + CDP-1,2-dihexadec-9-enoylglycerol | cytosol | 2.7.7.41 | Tepidimicrobiaceae_MAG_07__testmultiplegenomes.RAST.CDS.2169 | -
R_rxn09112: Phosphatidylglycerol synthase n C16 1 | Glycerol 3-phosphate + CDP-1,2-dihexadec-9-enoylglycerol <-> CMP + Phosphatidylglycerophosphate (dihexadec-9-enoyl, n-C16:1) | cytosol | 2.7.8.5 | Tepidimicrobiaceae_MAG_07__testmultiplegenomes.RAST.CDS.3369 or Tepidimicrobiaceae_MAG_07__testmultiplegenomes.RAST.CDS.938 | -
R_rxn08299: diacylglycerol kinase n C18 0 | ATP + 1,2-Diacyl-sn-glycerol (dioctadecanoyl, n-C18:0) -> ADP + 1,2-dioctadecanoyl-sn-glycerol 3-phosphate | cytosol | 2.7.1.107 | Tepidimicrobiaceae_MAG_07__testmultiplegenomes.RAST.CDS.2644 | -
R_rxn08311: CDP diacylglycerol synthetase n C18 0 | CTP + 1,2-dioctadecanoyl-sn-glycerol 3-phosphate -> H+ + Diphosphate + CDP-1,2-dioctadecanoylglycerol | cytosol | 2.7.7.41 | Tepidimicrobiaceae_MAG_07__testmultiplegenomes.RAST.CDS.2169 | -
R_rxn09113: Phosphatidylglycerol synthase n C18 0 | Glycerol 3-phosphate + CDP-1,2-dioctadecanoylglycerol <-> CMP + Phosphatidylglycerophosphate (dioctadecanoyl, n-C18:0) | cytosol | 2.7.8.5 | Tepidimicrobiaceae_MAG_07__testmultiplegenomes.RAST.CDS.3369 or Tepidimicrobiaceae_MAG_07__testmultiplegenomes.RAST.CDS.938 | -
R_rxn09106: phosphatidylglycerol phosphate phosphatase periplasm n C18 0 | H2O + Phosphatidylglycerophosphate (dioctadecanoyl, n-C18:0) -> H+ + Phosphate + Phosphatidylglycerol (dioctadecanoyl, n-C18:0) | cytosol | 3.1.3.27 | unknown gene | -
R_rxn10336: stearoyl cardiolipin synthase | 2 Phosphatidylglycerol (dioctadecanoyl, n-C18:0) -> Glycerol + Cardiolipin (tetraoctadecanoyl, n-C18:0) | cytosol | - | unknown gene | -
R_rxn09210: Phosphatidylserine syntase n C18 0 | L-Serine + CDP-1,2-dioctadecanoylglycerol -> 2 H+ + CMP + Phosphatidylserine (dioctadecanoyl, n-C18:0) | cytosol | 2.7.8.8 | unknown gene | -
R_rxn09202: Phosphatidylserine decarboxylase n C18 0 | 2 H+ + Phosphatidylserine (dioctadecanoyl, n-C18:0) -> CO2 + Phosphatidylethanolamine (dioctadecanoyl, n-C18:0) | cytosol | 4.1.1.65 | unknown gene | -
R_rxn08502: enterobactin FeIII binding spontaneous | Enterochelin + Iron (Fe3+) -> Fe-enterobactin | extracellular space | - | unknown gene | -
R_rxn08528: fumarate reductase | Fumarate + 2-Demethylmenaquinol 8 -> Succinate + 2-Demethylmenaquinone 8 | cytosol | 1.3.99.1 | unknown gene | -
R_rxn08668: Glycerophosphodiester phosphodiesterase Glycerophosphoserine | H2O + Glycerophosphoserine <-> H+ + L-Serine + Glycerol 3-phosphate | cytosol | 3.1.4.46 | Tepidimicrobiaceae_MAG_07__testmultiplegenomes.RAST.CDS.1705 or Tepidimicrobiaceae_MAG_07__testmultiplegenomes.RAST.CDS.4207 | -
R_rxn08549: glycerol 3 phosphate acyltransferase C16 0 | 2 H+ + Glycerol 3-phosphate + Palmitoyl-ACP (n-C16:0ACP) -> ACP + 1-hexadecanoyl-sn-glycerol 3-phosphate | cytosol | 2.3.1.15 | Tepidimicrobiaceae_MAG_07__testmultiplegenomes.RAST.CDS.3318 or Tepidimicrobiaceae_MAG_07__testmultiplegenomes.RAST.CDS.1915 | -
R_rxn10259: isoheptadecanoyl CDPdiacylglycerol sn glycerol 3 phosphate 3 phosphatidyltransferase | Glycerol 3-phosphate + cdpdihpdecg <-> CMP + pgpi17 | cytosol | 2.7.8.5 | Tepidimicrobiaceae_MAG_07__testmultiplegenomes.RAST.CDS.938 or Tepidimicrobiaceae_MAG_07__testmultiplegenomes.RAST.CDS.3369 | -
R_rxn10260: anteisoheptadecanoyl CDPdiacylglycerol sn glycerol 3 phosphate 3 phosphatidyltransferase | Glycerol 3-phosphate + cdpdaihpdecg <-> CMP + pgpai17 | cytosol | 2.7.8.5 | Tepidimicrobiaceae_MAG_07__testmultiplegenomes.RAST.CDS.938 or Tepidimicrobiaceae_MAG_07__testmultiplegenomes.RAST.CDS.3369 | -
R_rxn10261: isotetradecanoyl CDPdiacylglycerol sn glycerol 3 phosphate 3 phosphatidyltransferase | Glycerol 3-phosphate + cdpditdecg <-> CMP + pgpi14 | cytosol | 2.7.8.5 | Tepidimicrobiaceae_MAG_07__testmultiplegenomes.RAST.CDS.3369 or Tepidimicrobiaceae_MAG_07__testmultiplegenomes.RAST.CDS.938 | -
R_rxn10262: isopentadecanoyl CDPdiacylglycerol sn glycerol 3 phosphate 3 phosphatidyltransferase | Glycerol 3-phosphate + cdpdipdecg <-> CMP + pgpi15 | cytosol | 2.7.8.5 | Tepidimicrobiaceae_MAG_07__testmultiplegenomes.RAST.CDS.3369 or Tepidimicrobiaceae_MAG_07__testmultiplegenomes.RAST.CDS.938 | -
R_rxn10263: anteisopentadecanoyl CDPdiacylglycerol sn glycerol 3 phosphate 3 phosphatidyltransferase | Glycerol 3-phosphate + cdpdaipdecg <-> CMP + pgpai15 | cytosol | 2.7.8.5 | Tepidimicrobiaceae_MAG_07__testmultiplegenomes.RAST.CDS.938 or Tepidimicrobiaceae_MAG_07__testmultiplegenomes.RAST.CDS.3369 | -
R_rxn10264: isohexadecanoyl CDPdiacylglycerol sn glycerol 3 phosphate 3 phosphatidyltransferase | Glycerol 3-phosphate + cdpdihdecg <-> CMP + pgpi16 | cytosol | 2.7.8.5 | Tepidimicrobiaceae_MAG_07__testmultiplegenomes.RAST.CDS.938 or Tepidimicrobiaceae_MAG_07__testmultiplegenomes.RAST.CDS.3369 | -
R_rxn08669: Glycerophosphodiester phosphodiesterase | H2O + Glycerophosphoglycerol -> H+ + Glycerol 3-phosphate + Glycerol | cytosol | 3.1.4.46 | Tepidimicrobiaceae_MAG_07__testmultiplegenomes.RAST.CDS.1705 or Tepidimicrobiaceae_MAG_07__testmultiplegenomes.RAST.CDS.4207 | -
R_rxn08708: LPS heptose kinase I LPS core synthesis | ATP + Heptosyl-heptosyl-kdo2-lipidA -> 4 H+ + ADP + Phospho-heptosyl-heptosyl-kdo2-lipidA | cytosol | - | unknown gene | -
R_rxn08712: heptosyltransferase III LPS core synthesis | ADP-L-glycero-D-manno-heptose + Phospho-heptosyl-heptosyl-kdo2-lipidA -> ADP + Heptosyl-phospho-heptosyl-heptosyl-kdo2-lipidA | cytosol | - | unknown gene | -
R_rxn08709: LPS heptose kinase II LPS core synthesis | ATP + Heptosyl-phospho-heptosyl-heptosyl-kdo2-lipidA -> H+ + ADP + Phospho-heptosyl-phospho-heptosyl-heptosyl-kdo2-lipidA | cytosol | - | unknown gene | -
R_rxn08954: 3 deoxy D manno octulosonic acid transferase III LPS core biosynthesis | CMP-3-deoxy-D-manno-octulosonate + Phospho-heptosyl-phospho-heptosyl-heptosyl-kdo2-lipidA -> H+ + CMP + Kdo-phospho-heptosyl-phospho-heptosyl-heptosyl-kdo2-lipidA | cytosol | - | unknown gene | -
R_rxn09225: rhamnosyltransferase I LPS core biosynthesis | 4 H+ + DTDP-L-rhamnose + Kdo-phospho-heptosyl-phospho-heptosyl-heptosyl-kdo2-lipidA -> DTDP + Inner core oligosaccharide lipid A (E coli) | cytosol | - | unknown gene | -
R_rxn08618: glucosyltransferase I LPS core synthesis | UDPglucose + Inner core oligosaccharide lipid A (E coli) -> 4 H+ + UDP + Glucosyl-inner core oligosaccharide lipid A | cytosol | - | unknown gene | -
R_rxn08583: galactosyltransferase I LPS core synthesis | UDPglucose + Glucosyl-inner core oligosaccharide lipid A -> UDP + Galactosyl-glucosyl-inner core oligosaccharide lipid A | cytosol | - | unknown gene | -
R_rxn08619: glucosyltransferase II LPS core synthesis | UDPglucose + Galactosyl-glucosyl-inner core oligosaccharide lipid A -> UDP + Glucosyl-galactosyl-glucosyl-inner core oligosaccharide lipid A | cytosol | - | unknown gene | -
R_rxn08620: glucosyltransferase III LPS core synthesis | UDPglucose + Glucosyl-galactosyl-glucosyl-inner core oligosaccharide lipid A -> UDP + Glucosyl-glucosyl-galactosyl-glucosyl-inner core oligosaccharide lipid A | cytosol | - | unknown gene | -
R_rxn08713: heptosyltransferase IV LPS core synthesis | ADP-L-glycero-D-manno-heptose + Glucosyl-glucosyl-galactosyl-glucosyl-inner core oligosaccharide lipid A -> ADP + Core oligosaccharide lipid A | cytosol | - | unknown gene | -
R_rxn08792: lactate oxidation | L-Lactate + Ubiquinone-8 -> Pyruvate + Ubiquinol-8 | cytosol | 1.1.2.3 | Tepidimicrobiaceae_MAG_07__testmultiplegenomes.RAST.CDS.2785 | -
R_rxn08793: L Lactate dehydrogenase menaquinone | L-Lactate + Menaquinone 8 -> Pyruvate + Menaquinol 8 | cytosol | 1.1.2.3 | Tepidimicrobiaceae_MAG_07__testmultiplegenomes.RAST.CDS.2785 | -
R_rxn08890: murein D D carboxypeptidase murein5px4p periplasm | H2O + Two disacharide linked murein units, pentapeptide crosslinked tetrapeptide (A2pm->D-ala) (middle of chain) <-> D-Alanine + Two disacharide linked murein units, tetrapeptide corsslinked tetrapeptide (A2pm->D-ala) (middle of chain) | cytosol | 3.4.16.4 | Tepidimicrobiaceae_MAG_07__testmultiplegenomes.RAST.CDS.1985 or Tepidimicrobiaceae_MAG_07__testmultiplegenomes.RAST.CDS.3410 or Tepidimicrobiaceae_MAG_07__testmultiplegenomes.RAST.CDS.2352 or Tepidimicrobiaceae_MAG_07__testmultiplegenomes.RAST.CDS.3416 or Tepidimicrobiaceae_MAG_07__testmultiplegenomes.RAST.CDS.3896 or Tepidimicrobiaceae_MAG_07__testmultiplegenomes.RAST.CDS.2985 or Tepidimicrobiaceae_MAG_07__testmultiplegenomes.RAST.CDS.2982 | -
R_rxn08893: murein D D carboxypeptidase murein5p4p periplasm | H2O + Two linked disacharide pentapeptide and tetrapeptide murein units (uncrosslinked, middle of chain) <-> D-Alanine + Two linked disacharide tetrapeptide murein units (uncrosslinked, middle of chain) | cytosol | 3.4.16.4 | Tepidimicrobiaceae_MAG_07__testmultiplegenomes.RAST.CDS.2985 or Tepidimicrobiaceae_MAG_07__testmultiplegenomes.RAST.CDS.2982 or Tepidimicrobiaceae_MAG_07__testmultiplegenomes.RAST.CDS.2352 or Tepidimicrobiaceae_MAG_07__testmultiplegenomes.RAST.CDS.3410 or Tepidimicrobiaceae_MAG_07__testmultiplegenomes.RAST.CDS.1985 or Tepidimicrobiaceae_MAG_07__testmultiplegenomes.RAST.CDS.3416 or Tepidimicrobiaceae_MAG_07__testmultiplegenomes.RAST.CDS.3896 | -